One subsystem of AGORA 1.03 Helicobacter pylori 26695, a genome-scale metabolic model of Helicobacter pylori 26695: 11 reactions and 11 genes.

1. L-2-amino-3-oxobutanoate decarboxylation (spontaneous), EC 1.1.1.381
   L-2-amino-3-oxobutanoic acid + proton => ammonioacetone + carbon dioxide  (cytosol)

2. aspartate kinase, irreversible
   L-aspartate(1-) + ATP => 4-Phospho-L-aspartate + ADP  (cytosol)
   Genes: 85962.8.peg.1285 or 85962.8.peg.680

3. aspartate-semialdehyde dehydrogenase, EC 1.2.1.11
   L-Aspartate 4-semialdehyde + Nicotinamide adenine dinucleotide phosphate + hydrogenphosphate <=> 4-Phospho-L-aspartate + proton + Nicotinamide adenine dinucleotide phosphate - reduced  (cytosol)
   Genes: 85962.8.peg.1246

4. homoserine dehydrogenase (NADH)
   L-homoserine + Nicotinamide adenine dinucleotide <=> L-Aspartate 4-semialdehyde + proton + Nicotinamide adenine dinucleotide - reduced  (cytosol)
   Genes: 85962.8.peg.855

5. homoserine dehydrogenase (NADPH), EC 1.1.1.3
   L-homoserine + Nicotinamide adenine dinucleotide phosphate <=> L-Aspartate 4-semialdehyde + proton + Nicotinamide adenine dinucleotide phosphate - reduced  (cytosol)
   Genes: 85962.8.peg.855

6. homoserine kinase, EC 2.7.1.39
   ATP + L-homoserine => ADP + proton + O-phosphonato-L-homoserine(2-)  (cytosol)
   Genes: 85962.8.peg.1099 or 85962.8.peg.1515

7. Threonine Synthase, EC 4.2.3.1
   Water + O-phosphonato-L-homoserine(2-) => hydrogenphosphate + L-threonine  (cytosol)
   Genes: 85962.8.peg.103

8. 3-Phospho-D-glycerateNAD+ 2-oxidoreductase
   3-Phospho-D-glycerate + Nicotinamide adenine dinucleotide <=> 3-phosphonatooxypyruvate(3-) + proton + Nicotinamide adenine dinucleotide - reduced  (cytosol)
   Genes: 85962.8.peg.410

9. Phosphoserine Transaminase, EC 2.6.1.52
   3-phosphonatooxypyruvate(3-) + L-glutamate(1-) => 2-Oxoglutarate + O-Phospho-L-serine  (cytosol)
   Genes: 85962.8.peg.768

10. Phosphoserine Phosphatase (L-Serine), EC 3.1.3.3
   Water + O-Phospho-L-serine => hydrogenphosphate + L-serine  (cytosol)
   Genes: 85962.8.peg.683

11. Glycine Hydroxymethyltransferase, Reversible, EC 2.1.2.1
   L-serine + 5,6,7,8-Tetrahydrofolate <=> Glycine + Water + 5,10-Methylenetetrahydrofolate  (cytosol)
   Genes: 85962.8.peg.194

Genes: 85962.8.peg.1246, 85962.8.peg.1285, 85962.8.peg.680, 85962.8.peg.194, 85962.8.peg.855, 85962.8.peg.1099, 85962.8.peg.1515, 85962.8.peg.410, 85962.8.peg.768, 85962.8.peg.683, 85962.8.peg.103

Subsystem: Glycine, serine, alanine, and threonine metabolism